657316.3 (emmamglass/Bacterial_Pathogens_GENRE_Database): Aminoacyl-tRNA biosynthesis
Organism: Megamonas hypermegale ART12/1
21 reactions and 38 genes.
The model file names no subsystems; reactions are grouped by the subsystem or pathway that their identifiers have in BiGG, VMH, KEGG or MetaCyc, so a group may be only a fragment of its pathway.
Identifiers like mfun:GXM21_03770 are KEGG genes, often of other species, which seem to stand in for this genome's matching genes.

1. L-Threonine:tRNA(Thr) ligase (AMP-forming) (rxn30166_c), EC 6.1.1.3
   L-Threonine + tRNA(Thr) + ATP <-> AMP + L-Threonyl-tRNA(Thr) + PPi + 2 H+  (cytosol)
   Genes: mfun:GXM21_03770 or mhg:MHY_15960

2. Arginyl-tRNA synthetase (rxn30352_c), EC 6.1.1.19
   L-Arginine + tRNA(Arg) + ATP <-> L-Arginyl-tRNA + PPi + AMP + H+  (cytosol)
   Genes: mfun:GXM21_02840 or mhg:MHY_18300

3. L-Proline:tRNA(Pro) ligase (AMP-forming) (rxn06445_c), EC 6.1.1.15
   tRNA(Pro) + ATP + L-Proline <-> L-Prolyl-tRNA(Pro) + PPi + AMP + 2 H+  (cytosol)
   Genes: bsm:BSM4216_1619 or mfun:GXM21_04225 or mhg:MHY_14600 or brm:Bmur_0104 or arh:AHiyo8_14170

4. L-Valine:tRNAVal ligase (AMP-forming) (rxn35534_c), EC 6.1.1.9
   L-Valine + tRNA(Val) + ATP <-> L-Valyl-tRNA(Val) + PPi + AMP + H+  (cytosol)
   Genes: mat:MARTH_orf019 or mhg:MHY_07540 or mfun:GXM21_09855

5. Aspartyl-tRNA synthetase (rxn30161_c), EC 6.1.1.12, 6.1.1.23
   tRNA(Asp) + ATP + L-Aspartate <-> L-Aspartyl-tRNA(Asp) + PPi + AMP + H+  (cytosol)
   Genes: mhg:MHY_17380

6. L-Tyrosine:tRNA(Tyr) ligase (AMP-forming) (rxn30167_c), EC 6.1.1.1
   L-Tyrosine + tRNA(Tyr) + ATP <-> L-Tyrosyl-tRNA(Tyr) + PPi + AMP + H+  (cytosol)
   Genes: mfun:GXM21_08585

7. L-Tryptophan -tRNA(Trp) ligase (AMP-forming) (rxn30443_c), EC 6.1.1.2
   L-Tryptophan + tRNA(Trp) + ATP <-> L-Tryptophanyl-tRNA(Trp) + PPi + AMP + H+  (cytosol)
   Genes: mhg:MHY_11660 or mfun:GXM21_05455

8. L-Methionine:tRNAMet ligase (AMP-forming) (rxn30165_c), EC 6.1.1.10
   tRNA(Met) + ATP + L-Methionine <-> PPi + AMP + H+ + L-Methionyl-tRNA  (cytosol)
   Genes: mfun:GXM21_02665

9. Histidyl-tRNA synthetase (rxn30394_c), EC 6.1.1.21
   L-Histidine + tRNA(His) + ATP <-> L-Histidyl-tRNA(His) + PPi + AMP + H+  (cytosol)
   Genes: mhg:MHY_17390

10. L-Serine:tRNA(Ser) ligase (AMP-forming) (rxn06446_c), EC 6.1.1.11
   tRNA(Ser) + ATP + L-Serine <-> L-Seryl-tRNA(Ser) + PPi + AMP + 2 H+  (cytosol)
   Genes: mhg:MHY_04820

11. Alanine---Trna Ligase (rxn34556_c), EC 6.1.1.7
   tRNA(Ala) + ATP + L-Alanine <-> L-Alanyl-tRNA + PPi + AMP + H+  (cytosol)
   Genes: mhg:MHY_22930 or mhg:MHY_22940

12. L-Cysteine:tRNA(Cys) ligase (AMP-forming) (rxn06435_c), EC 6.1.1.16
   tRNA(Cys) + ATP + L-Cysteine <-> L-Cysteinyl-tRNA(Cys) + PPi + AMP + H+  (cytosol)
   Genes: mfun:GXM21_08720

13. L-Phenylalanine:tRNA(Ala) ligase (AMP-forming) (rxn30163_c), EC 6.1.1.20
   tRNA(Phe) + ATP + L-Phenylalanine <-> L-Phenylalanyl-tRNA(Phe) + PPi + AMP + H+  (cytosol)
   Genes: mhg:MHY_21430 or mhg:MHY_21440

14. Isoleucyl-tRNA synthetase (rxn30401_c), EC 6.1.1.5
   tRNA(Ile) + ATP + L-Isoleucine <-> L-Isoleucyl-tRNA(Ile) + PPi + AMP + H+  (cytosol)
   Genes: mfun:GXM21_02920 or gxl:H845_2502

15. L-Leucine:tRNA(Leu) ligase (AMP-forming) (rxn30168_c), EC 6.1.1.4
   tRNA(Leu) + ATP + L-Leucine <-> L-Leucyl-tRNA + PPi + AMP + H+  (cytosol)
   Genes: mhg:MHY_08640

16. L-Lysine:tRNALys ligase (AMP-forming) (rxn30164_c), EC 6.1.1.6
   tRNA(Lys) + ATP + L-Lysine <-> L-Lysyl-tRNA + PPi + AMP  (cytosol)
   Genes: mfun:GXM21_01695

17. Glycine:tRNA(Gly) ligase (AMP-forming) (rxn35213_c), EC 6.1.1.14
   tRNA(Gly) + ATP + Glycine <-> Glycyl-tRNA(Gly) + PPi + AMP + H+  (cytosol)
   Genes: mfun:GXM21_05305 or mfun:GXM21_05300

18. Glutamate-Trna Ligase (Glutamyl-Trna Synthetase) (Glurs), Putative (rxn31244_c), EC 6.1.1.24
   tRNA(Gln) + ATP + L-Glutamate <-> Glu-tRNA(Gln) + PPi + AMP  (cytosol)
   Genes: mhg:MHY_25040 or mfun:GXM21_08710

19. Glu-Trna(Gln):L-Glutamine Amido-Ligase(Adp-Forming) (rxn10534_c), EC 6.3.5.7
   H2O + ATP + L-Glutamine + Glu-tRNA(Gln) <-> Gln-tRNA(Gln) + ADP + Phosphate + L-Glutamate + H+  (cytosol)
   Genes: mfun:GXM21_04135 or mhg:MHY_14920 or mfun:GXM21_04130 or mhg:MHY_14900 or mru:mru_1426

20. Asp-tRNA(Asn):L-glutamine amido-ligase (ADP-forming) (rxn11595_c), EC 6.3.5.6
   Asn-tRNA(Asn) + ADP + Phosphate + L-Glutamate + 2 H+ <-> Asp-tRNA(Asn) + H2O + ATP + L-Glutamine  (cytosol)
   Genes: mfun:GXM21_04135 or mhg:MHY_14920 or mfun:GXM21_04130 or mhg:MHY_14900

21. L-Glutamine:tRNA(Gln) ligase (AMP-forming) (rxn06437_c), EC 6.1.1.18
   ATP + L-Glutamine + tRNA(Gln) <-> Gln-tRNA(Gln) + PPi + AMP + H+  (cytosol)
   Genes: mhg:MHY_02830